Lipopolysaccharide Biosynthesis / Recycling in an organism or community that the file does not name
Subsystem of iEcE24377_1341 (pascalaldo/bigg_models_data), a genome-scale metabolic model of an organism or community that the file does not name. It holds 56 reactions and 43 genes.

1. core oligosaccharide lipid A transport via ABC system (periplasm) (COLIPAabcpp)
   core oligosaccharide lipid A [cytosol] + ATP [cytosol] + H2O [cytosol] -> ADP [cytosol] + H+ [cytosol] + Phosphate [cytosol] + core oligosaccharide lipid A [periplasm]
   Genes: EcE24377A_1012

2. Lipid A core kinase (periplasm) (COLIPAKpp)
   core oligosaccharide lipid A + Undecaprenyl diphosphate -> core oligosaccharide lipid A diphosphate + Undecaprenyl phosphate  (periplasm)
   Genes: EcE24377A_2472

3. core oligosaccharide lipid A diphosphate transport via ABC system (periplasm to extracellular) (COLIPAPabctex)
   core oligosaccharide lipid A diphosphate [periplasm] + H2O [cytosol] + ATP [cytosol] -> core oligosaccharide lipid A diphosphate [extracellular space] + ADP [cytosol] + H+ [cytosol] + Phosphate [cytosol]
   Genes: EcE24377A_3688 and EcE24377A_3689 and EcE24377A_3687 and EcE24377A_4834 and EcE24377A_4835

4. undecaprenyl phosphate transport (cytoplasm to periplasm) (UDCPPtppi)
   Undecaprenyl phosphate [periplasm] -> Undecaprenyl phosphate [cytosol]

5. undecaprenyl phosphate-L-Ara4FN transferase (UPLA4FNT)
   Undecaprenyl phosphate + uridine 5''-diphospho-{beta}-4-deoxy-4-formamido-L-arabinose -> undecaprenyl phosphate-4-amino-4-formyl-L-arabinose + UDP  (cytosol)
   Genes: EcE24377A_2549

6. undecaprenyl phosphate-L-Ara4FN formylase (UPLA4FNF)
   H2O + undecaprenyl phosphate-4-amino-4-formyl-L-arabinose -> undecaprenyl phosphate-4-amino-4-deoxy-L-arabinose + Formate  (cytosol)
   Genes: EcE24377A_2551

7. transport (cytoplasm to periplasm) (ULA4Ntppi)
   undecaprenyl phosphate-4-amino-4-deoxy-L-arabinose [cytosol] -> undecaprenyl phosphate-4-amino-4-deoxy-L-arabinose [periplasm]
   Genes: EcE24377A_2553 and EcE24377A_2555

8. 4-amino-4-deoxy-L-arabinotransferase (LPS lipid A modification, periplasmic face of membrane)) (LA4NTpp)
   undecaprenyl phosphate-4-amino-4-deoxy-L-arabinose + core oligosaccharide lipid A -> Undecaprenyl phosphate + 4-Amino-4-deoxy-L-arabinose modified core oligosaccharide lipid A  (periplasm)
   Genes: EcE24377A_2552

9. arabinose modified core oligosaccharide lipid A transport via ABC system (periplasm to extracellular) (ACOLIPAabctex)
   ATP [cytosol] + H2O [cytosol] + 4-Amino-4-deoxy-L-arabinose modified core oligosaccharide lipid A [periplasm] -> ADP [cytosol] + Phosphate [cytosol] + H+ [cytosol] + 4-Amino-4-deoxy-L-arabinose modified core oligosaccharide lipid A [extracellular space]
   Genes: EcE24377A_3688 and EcE24377A_3689 and EcE24377A_3687 and EcE24377A_4834 and EcE24377A_4835

10. core oligosaccharide lipid A transport via ABC system (periplasm to extracellular) (COLIPAabctex)
   H2O [cytosol] + core oligosaccharide lipid A [periplasm] + ATP [cytosol] -> core oligosaccharide lipid A [extracellular space] + ADP [cytosol] + H+ [cytosol] + Phosphate [cytosol]
   Genes: EcE24377A_3688 and EcE24377A_3689 and EcE24377A_3687 and EcE24377A_4834 and EcE24377A_4835

11. core oligosaccharide lipid A:hexadecanoate transferase (n-C16:0) (extracellular membrane) (LIPAHT2ex)
   H+ + Hexadecanoate (n-C16:0) + core oligosaccharide lipid A -> hepta-acylated core oligosaccharide lipid A (E. coli) + H2O  (extracellular space)
   Genes: EcE24377A_0647

12. enterobacterial common antigen (x4) core oligosaccharide lipid A transport via ABC system (periplasm to extracellular) (ECA4COLIPAabctex)
   (enterobacterial common antigen)x4 core oligosaccharide lipid A [periplasm] + ATP [cytosol] + H2O [cytosol] -> (enterobacterial common antigen)x4 core oligosaccharide lipid A [extracellular space] + ADP [cytosol] + H+ [cytosol] + Phosphate [cytosol]
   Genes: EcE24377A_3688 and EcE24377A_3689 and EcE24377A_3687 and EcE24377A_4834 and EcE24377A_4835

13. enterobacterial common antigen transferase (flippase, cytoplasm to periplasm) (ECAtpp)
   Undecaprenyl-diphospho N-acetylglucosamine-N-acetylmannosaminuronate-N-acetamido-4,6-dideoxy-D-galactose [cytosol] -> Undecaprenyl-diphospho N-acetylglucosamine-N-acetylmannosaminuronate-N-acetamido-4,6-dideoxy-D-galactose [periplasm]
   Genes: EcE24377A_4304

14. enterobacterial common antigen polymerase (periplasm) (ECAP1pp)
   2 Undecaprenyl-diphospho N-acetylglucosamine-N-acetylmannosaminuronate-N-acetamido-4,6-dideoxy-D-galactose -> (enterobacterial common antigen)x2 undecaprenyl-diphosphate + Undecaprenyl diphosphate + H+  (periplasm)
   Genes: EcE24377A_4306 and EcE24377A_4296

15. enterobacterial common antigen polymerase (periplasm) (ECAP2pp)
   Undecaprenyl-diphospho N-acetylglucosamine-N-acetylmannosaminuronate-N-acetamido-4,6-dideoxy-D-galactose + (enterobacterial common antigen)x2 undecaprenyl-diphosphate -> Undecaprenyl diphosphate + H+ + (enterobacterial common antigen)x3 undecaprenyl-diphosphate  (periplasm)
   Genes: EcE24377A_4306 and EcE24377A_4296

16. enterobacterial common antigen polymerase (periplasm) (ECAP3pp)
   Undecaprenyl-diphospho N-acetylglucosamine-N-acetylmannosaminuronate-N-acetamido-4,6-dideoxy-D-galactose + (enterobacterial common antigen)x3 undecaprenyl-diphosphate -> Undecaprenyl diphosphate + H+ + (enterobacterial common antigen)x4 undecaprenyl-diphosphate  (periplasm)
   Genes: EcE24377A_4306 and EcE24377A_4296

17. glucosyltransferase I (LPS core synthesis) (GLCTR1)
   UDPglucose + inner core oligosaccharide lipid A (E coli) -> H+ + glucosyl-inner core oligosaccharide lipid A + UDP  (cytosol)
   Genes: EcE24377A_4132

18. KDO(2)-lipid IV A transport via ABC system (periplasm to extracellular) (K2L4Aabctex)
   H2O [cytosol] + KDO(2)-lipid IV(A) [periplasm] + ATP [cytosol] -> KDO(2)-lipid IV(A) [extracellular space] + ADP [cytosol] + H+ [cytosol] + Phosphate [cytosol]
   Genes: EcE24377A_3688 and EcE24377A_3689 and EcE24377A_3687 and EcE24377A_4834 and EcE24377A_4835

19. 3-deoxy -D-manno-octulosonic -acid 8-phosphate synthase (KDOPS), EC 2.5.1.55
   H2O + Phosphoenolpyruvate + D-Arabinose 5-phosphate -> 3-Deoxy-D-manno-octulosonate 8-phosphate + Phosphate  (cytosol)
   Genes: EcE24377A_1363

20. 3-deoxy-manno-octulosonate-8-phosphatase (KDOPP), EC 3.1.3.45
   H2O + 3-Deoxy-D-manno-octulosonate 8-phosphate -> 3-Deoxy-D-manno-2-octulosonate + Phosphate  (cytosol)
   Genes: EcE24377A_3686

21. 3-deoxy-manno-octulosonate cytidylyltransferase (KDOCT2), EC 2.7.7.38
   3-Deoxy-D-manno-2-octulosonate + CTP -> Diphosphate + CMP-3-deoxy-D-manno-octulosonate  (cytosol)
   Genes: EcE24377A_1016

22. 3-deoxy-D-manno-octulosonic acid transferase (MOAT), EC 2.4.99.12
   CMP-3-deoxy-D-manno-octulosonate + 2,3,2'3'-Tetrakis(beta-hydroxymyristoyl)-D-glucosaminyl-1,6-beta-D-glucosamine 1,4'-bisphosphate -> KDO-lipid IV(A) + CMP + H+  (cytosol)
   Genes: EcE24377A_4134

23. 3-deoxy-D-manno-octulosonic acid transferase (MOAT2), EC 2.4.99.13
   KDO-lipid IV(A) + CMP-3-deoxy-D-manno-octulosonate -> CMP + H+ + KDO(2)-lipid IV(A)  (cytosol)
   Genes: EcE24377A_4134

24. Endotoxin Synthesis (lauroyl transferase) (EDTXS1), EC 2.3.1.241
   Dodecanoyl-ACP (n-C12:0ACP) + KDO(2)-lipid IV(A) -> KDO(2)-lipid IV(A) with laurate + acyl carrier protein  (cytosol)
   Genes: EcE24377A_1176

25. UDP-N-acetylglucosamine acyltransferase (UAGAAT), EC 2.3.1.129
   UDP-N-acetyl-D-glucosamine + (R)-3-Hydroxytetradecanoyl-[acyl-carrier protein] <-> UDP-3-O-(3-hydroxytetradecanoyl)-N-acetylglucosamine + acyl carrier protein  (cytosol)
   Genes: EcE24377A_1215 and EcE24377A_0185

26. UDP-3-O-acetylglucosamine deacetylase (UHGADA), EC 3.5.1.108
   UDP-3-O-(3-hydroxytetradecanoyl)-N-acetylglucosamine + H2O -> Acetate + UDP-3-O-(3-hydroxytetradecanoyl)-D-glucosamine  (cytosol)
   Genes: EcE24377A_0098

27. UDP-3-O-(3-hydroxymyristoyl)glucosamine acyltransferase (U23GAAT), EC 2.3.1.191
   (R)-3-Hydroxytetradecanoyl-[acyl-carrier protein] + UDP-3-O-(3-hydroxytetradecanoyl)-D-glucosamine -> UDP-2,3-bis(3-hydroxytetradecanoyl)glucosamine + H+ + acyl carrier protein  (cytosol)
   Genes: EcE24377A_0183

28. Lipid A disaccaride synthase (LPADSS), EC 2.4.1.182
   2,3-Bis(3-hydroxytetradecanoyl)-beta-D-glucosaminyl 1-phosphate + UDP-2,3-bis(3-hydroxytetradecanoyl)glucosamine -> Lipid A Disaccharide + H+ + UDP  (cytosol)
   Genes: EcE24377A_0186

29. Tetraacyldisaccharide 4'kinase (TDSK), EC 2.7.1.130
   Lipid A Disaccharide + ATP -> ADP + H+ + 2,3,2'3'-Tetrakis(beta-hydroxymyristoyl)-D-glucosaminyl-1,6-beta-D-glucosamine 1,4'-bisphosphate  (cytosol)
   Genes: EcE24377A_1013

30. UDP-sugar hydrolase (USHD), EC 3.6.1.54
   H2O + UDP-2,3-bis(3-hydroxytetradecanoyl)glucosamine -> 2,3-Bis(3-hydroxytetradecanoyl)-beta-D-glucosaminyl 1-phosphate + 2 H+ + UMP  (cytosol)
   Genes: EcE24377A_0563

31. Endotoxin Synthesis (myristoyl transferase) (EDTXS2), EC 2.3.1.243
   Myristoyl-ACP (n-C14:0ACP) + KDO(2)-lipid IV(A) with laurate -> KDO(2)-lipid (A) + acyl carrier protein  (cytosol)
   Genes: EcE24377A_2085

32. heptosyltransferase I (LPS core synthesis) (HEPT1), EC 2.4
   KDO(2)-lipid (A) + ADP-L-glycero-D-manno-heptose -> heptosyl-kdo2-lipidA + ADP + H+  (cytosol)
   Genes: EcE24377A_4124

33. heptosyltransferase II (LPS core synthesis) (HEPT2), EC 2
   heptosyl-kdo2-lipidA + ADP-L-glycero-D-manno-heptose -> heptosyl-heptosyl-kdo2-lipidA + ADP + H+  (cytosol)
   Genes: EcE24377A_4123

34. LPS heptose kinase I (LPS core synthesis) (HEPK1)
   ATP + heptosyl-heptosyl-kdo2-lipidA -> phospho-heptosyl-heptosyl-kdo2-lipidA + ADP + H+  (cytosol)
   Genes: EcE24377A_4131

35. heptosyltransferase III (LPS core synthesis) (HEPT3)
   phospho-heptosyl-heptosyl-kdo2-lipidA + ADP-L-glycero-D-manno-heptose -> ADP + H+ + heptosyl-phospho-heptosyl-heptosyl-kdo2-lipidA  (cytosol)
   Genes: EcE24377A_4133

36. lipid A transport via ABC system (periplasm) (LIPAabcpp)
   ATP [cytosol] + H2O [cytosol] + KDO(2)-lipid (A) [cytosol] -> ADP [cytosol] + KDO(2)-lipid (A) [periplasm] + H+ [cytosol] + Phosphate [cytosol]
   Genes: EcE24377A_1012

37. lipid A transport via ABC system (periplasm to extracellular) (LIPAabctex)
   ATP [cytosol] + H2O [cytosol] + KDO(2)-lipid (A) [periplasm] -> KDO(2)-lipid (A) [extracellular space] + ADP [cytosol] + H+ [cytosol] + Phosphate [cytosol]
   Genes: EcE24377A_3688 and EcE24377A_3689 and EcE24377A_3687 and EcE24377A_4834 and EcE24377A_4835

38. Lipid A:hexadecanoate transferase (n-C16:0) (extracellular membrane) (LIPAHTex)
   KDO(2)-lipid (A) + H+ + Hexadecanoate (n-C16:0) -> H2O + hepta-acylated KDO(2)-lipid (A)  (extracellular space)
   Genes: EcE24377A_0647

39. phosphoethanolamine transferase (c-C16:1) (PETNT161pp)
   KDO(2)-lipid (A) + phosphatidylethanolamine (dihexadec-9enoyl, n-C16:1) -> 1,2-Diacyl-sn-glycerol (dihexadec-9-enoyl, n-C16:1) + phosphoethanolamine KDO(2)-lipid (A)  (periplasm)
   Genes: EcE24377A_4041

40. phosphoethanolamine lipid A transport via ABC system (periplasm to extracellular) (ENLIPAabctex)
   ATP [cytosol] + H2O [cytosol] + phosphoethanolamine KDO(2)-lipid (A) [periplasm] -> H+ [cytosol] + ADP [cytosol] + Phosphate [cytosol] + phosphoethanolamine KDO(2)-lipid (A) [extracellular space]
   Genes: EcE24377A_3688 and EcE24377A_3689 and EcE24377A_3687 and EcE24377A_4834 and EcE24377A_4835

41. phosphoethanolamine transferase (c-C16:1) (PETNT181pp)
   KDO(2)-lipid (A) + phosphatidylethanolamine (dioctadec-11-enoyl, n-C18:1) -> 1,2-Diacyl-sn-glycerol (dioctadec-11-enoyl, n-C18:1) + phosphoethanolamine KDO(2)-lipid (A)  (periplasm)
   Genes: EcE24377A_4041

42. Endotoxin Synthesis (palmitoleoyl ACP) (EDTXS3)
   cis-hexadec-9-enoyl-[acyl-carrier protein] (n-C16:1) + KDO(2)-lipid IV(A) -> acyl carrier protein + KDO(2)-lipid IV(A) with palmitoleoyl  (cytosol)
   Genes: EcE24377A_2666

43. Endotoxin Synthesis (myristoyl transferase) (EDTXS4)
   Myristoyl-ACP (n-C14:0ACP) + KDO(2)-lipid IV(A) with palmitoleoyl -> cold adapted KDO(2)-lipid (A) + acyl carrier protein  (cytosol)
   Genes: EcE24377A_2085

44. lipid (cold) A transport via ABC system (periplasm) (LIPACabcpp)
   ATP [cytosol] + H2O [cytosol] + cold adapted KDO(2)-lipid (A) [cytosol] -> ADP [cytosol] + H+ [cytosol] + Phosphate [cytosol] + cold adapted KDO(2)-lipid (A) [periplasm]
   Genes: EcE24377A_1012

45. cold lipid A transport via ABC system (periplasm to extracellular) (CLIPAabctex)
   cold adapted KDO(2)-lipid (A) [periplasm] + H2O [cytosol] + ATP [cytosol] -> ADP [cytosol] + H+ [cytosol] + Phosphate [cytosol] + cold adapted KDO(2)-lipid (A) [extracellular space]
   Genes: EcE24377A_3688 and EcE24377A_3689 and EcE24377A_3687 and EcE24377A_4834 and EcE24377A_4835

46. O16 antigen (x4) core oligosaccharide lipid A transport via ABC system (periplasm to extracellular) (O16A4COLIPAabctex)
   ATP [cytosol] + H2O [cytosol] + (O16 antigen)x4 core oligosaccharide lipid A [periplasm] -> (O16 antigen)x4 core oligosaccharide lipid A [extracellular space] + ADP [cytosol] + H+ [cytosol] + Phosphate [cytosol]
   Genes: EcE24377A_3688 and EcE24377A_3689 and EcE24377A_3687 and EcE24377A_4834 and EcE24377A_4835

47. rhamanosyl-N-acetylglucosamyl-undecaprenyl diphosphate O-acetyltransferase (LPS O16 antigen biosynthesis) (O16AT)
   rhamanosyl-N-acetylglucosamyl-undecaprenyl diphosphate + Acetyl-CoA -> Coenzyme A + O-acetyl-rhamanosyl-N-acetylglucosamyl-undecaprenyl diphosphate  (cytosol)
   Genes: wbbJ

48. glucosyltransferase II (LPS O16 antigen biosynthesis) (O16GLCT2)
   galactofuranosyl-glucosyl-O-acetyl-rhamanosyl-N-acetylglucosamyl-undecaprenyl diphosphate + UDPglucose -> H+ + O16 antigen undecaprenyl diphosphate + UDP  (cytosol)

49. sedoheptulose 7-phosphate isomerase (S7PI), EC 5.3.1.28
   Sedoheptulose 7-phosphate -> D-Glycero-D-manno-heptose 7-phosphate  (cytosol)
   Genes: EcE24377A_0254

50. D-glycero-D-manno-heptose 7-phosphate kinase (GMHEPK)
   D-Glycero-D-manno-heptose 7-phosphate + ATP -> D-Glycero-D-manno-heptose 1,7-bisphosphate + ADP + H+  (cytosol)
   Genes: EcE24377A_3515

51. D-glycero-D-manno-heptose 1,7-bisphosphate phosphatase (GMHEPPA)
   H2O + D-Glycero-D-manno-heptose 1,7-bisphosphate -> D-Glycero-D-manno-heptose 1-phosphate + Phosphate  (cytosol)
   Genes: EcE24377A_0207

52. D-glycero-D-manno-hepose 1-phosphate adenyltransferase (GMHEPAT), EC 2.7.7.70
   ATP + H+ + D-Glycero-D-manno-heptose 1-phosphate -> Diphosphate + ADP-D-glycero-D-manno-heptose  (cytosol)
   Genes: EcE24377A_3515

53. ADP-D-glycero-D-manno-heptose epimerase (AGMHE), EC 5.1.3.20
   ADP-D-glycero-D-manno-heptose -> ADP-L-glycero-D-manno-heptose  (cytosol)
   Genes: EcE24377A_4122

54. UDP-glucuronate C-4'' decarboxylase (UDPGDC), EC 1.1.1.305
   Nicotinamide adenine dinucleotide + UDP-D-glucuronate -> UDP-4-keto-pyranose + Nicotinamide adenine dinucleotide - reduced + CO2  (cytosol)
   Genes: EcE24377A_2550

55. UDP-4''-ketopentose:UDP-4-amino-4-deoxy-L-arabinose aminotransferase (UDPKAAT), EC 2.6.1.87
   UDP-4-keto-pyranose + L-Glutamate <-> uridine 5''-diphospho-{beta}-4-deoxy-4-amino-L-arabinose + 2-Oxoglutarate  (cytosol)
   Genes: EcE24377A_2548

56. UDP-L-Ara4N formyltransferase (ULA4NFT), EC 2.1.2.13
   uridine 5''-diphospho-{beta}-4-deoxy-4-amino-L-arabinose + 10-Formyltetrahydrofolate -> H+ + uridine 5''-diphospho-{beta}-4-deoxy-4-formamido-L-arabinose + 5,6,7,8-Tetrahydrofolate  (cytosol)
   Genes: EcE24377A_2550

Genes: EcE24377A_3688, EcE24377A_3689, EcE24377A_3687, EcE24377A_4834, EcE24377A_4835, EcE24377A_4122, EcE24377A_2472, EcE24377A_1012, EcE24377A_4306, EcE24377A_4296, EcE24377A_4304, EcE24377A_1176, EcE24377A_2085, EcE24377A_2666, EcE24377A_4132, EcE24377A_3515, EcE24377A_0207, EcE24377A_4131, EcE24377A_4124, EcE24377A_4123, EcE24377A_4133, EcE24377A_1016, EcE24377A_3686, EcE24377A_1363, EcE24377A_2552, EcE24377A_0647, EcE24377A_0186, EcE24377A_4134, wbbJ, EcE24377A_4041, EcE24377A_0254, EcE24377A_1013, EcE24377A_0183, EcE24377A_1215, EcE24377A_0185, EcE24377A_2550, EcE24377A_2548, EcE24377A_0098, EcE24377A_2553, EcE24377A_2555, EcE24377A_2551, EcE24377A_2549, EcE24377A_0563